AGORA2 Campylobacter jejuni subsp jejuni LMG 23218: Others
Organism: Campylobacter jejuni subsp jejuni LMG 23218
3 reactions and 4 genes.

- NADP+ + Protein dithiol <-> H+ + NADPH + Protein disulfide in the cytosol. NADPH protein-disulfide oxidoreductase, encoded by CJE102_RS02245.
- ATP + Dephospho-CoA + H+ <-> Adenine + 2-(5-triphosphoribosyl)-3-dephospho-CoA in the cytosol. triphosphoribosyl-dephospho-CoA synthase, encoded by CJE102_RS08225 or WP_002871653.1.
- H2O + Peptide-L-methionine + Oxidized thioredoxin <-> Peptide-L-methionine (R)-S-oxide + Reduced thioredoxin in the cytosol. Peptide-methionine thioredoxin-disulfide S-oxidoreductase, encoded by CJE102_RS07360.

Genes: CJE102_RS02245, CJE102_RS08225, WP_002871653.1, CJE102_RS07360